NAD metabolism in Escherichia coli DEC3D
Subsystem of AGORA2 Escherichia coli DEC3D, a genome-scale metabolic model of Escherichia coli DEC3D, version 2.01. It holds 20 reactions and 26 genes.

1. L-aspartate oxidase, EC 1.4.3.16
   L-aspartate + H2O + O2 => Hydrogen peroxide + Ammonium + Oxaloacetate  (cytosol)
   Genes: WP_001094279.1 or BC43_RS09435
   MetaNetX MNXR81763

2. L-aspartate oxidase, EC 1.4.3.16
   L-aspartate + Fumarate => H+ + Iminoaspartate + Succinate  (cytosol)

3. quinolinate synthase, EC 4.1.99.-
   Dihydroxyacetone phosphate + Iminoaspartate => 2 H2O + phosphate + quinolinate(2-)  (cytosol)
   Genes: 868146.3.787.peg
   MetaNetX MNXR84092

4. Nicotinate-Nucleotide Diphosphorylase (Carboxylating), EC 2.4.2.19
   2 H+ + 5-Phospho-alpha-D-ribose 1-diphosphate + quinolinate(2-) => CO2 + Nicotinate D-ribonucleotide + Diphosphate  (cytosol)
   Genes: 868146.3.103.peg
   Rhea 12736; KEGG R03348; MetaNetX MNXR101980

5. Nicotinate-Nucleotide Adenylyltransferase, EC 2.7.7.1, 2.7.7.18
   ATP + H+ + Nicotinate D-ribonucleotide => Deamino-NAD+ + Diphosphate  (cytosol)
   Genes: 868146.3.673.peg
   Rhea 22863; KEGG R03005; MetaNetX MNXR101978

6. NAD synthase (nh3), EC 6.3.1.5, 6.3.5.1
   ATP + Deamino-NAD+ + Ammonium => AMP + H+ + NAD+ + Diphosphate  (cytosol)
   Genes: 868146.3.2355.peg
   Rhea 21191; KEGG R00189; MetaNetX MNXR101897

7. NAD Synthase (Glutamine-Hydrolysing), EC 6.3.5.1
   ATP + Deamino-NAD+ + L-glutamine + H2O => AMP + L-glutamate + H+ + NAD+ + Diphosphate  (cytosol)
   Genes: WP_000970087.1
   Rhea 24387; KEGG R00257; MetaNetX MNXR97678

8. Nicotinate-nucleotide dimethylbenzimidazole phosphoribosyltransferase, EC 2.4.2.21
   5,6-Dimethylbenzimidazole + Nicotinate D-ribonucleotide => N1-(5-Phospho-alpha-D-ribosyl)-5,6-dimethylbenzimidazole + H+ + Nicotinate  (cytosol)
   Genes: WP_001193830.1 or BC43_RS12645
   MetaNetX MNXR3837

9. NAPRTase, EC 2.4.2.11
   H+ + Nicotinate + 5-Phospho-alpha-D-ribose 1-diphosphate => Nicotinate D-ribonucleotide + Diphosphate  (cytosol)
   Genes: WP_001301736.1 or BC43_RS19850
   MetaNetX MNXR101910

10. Nicotinate D-Ribonucleotide Phosphohydrolase, EC 3.1.3.-, 3.1.3.5
   H2O + Nicotinate D-ribonucleotide => Nicotinate D-ribonucleoside + phosphate  (cytosol)
   Genes: BC43_RS22065
   Rhea 30938; KEGG R03346; MetaNetX MNXR102027

11. nucleotide phosphatase, EC 2.4.2.1
   H+ + Nicotinate + alpha-D-Ribose 1-phosphate <=> Nicotinate D-ribonucleoside + phosphate  (cytosol)
   Genes: BC43_RS01045 or WP_000224877.1
   MetaNetX MNXR3856

12. L-aspartate oxidase, EC 1.4.3.16
   L-aspartate + O2 => Hydrogen peroxide + H+ + Iminoaspartate  (cytosol)
   Genes: 868146.3.3476.peg
   MetaNetX MNXR81767

13. NAD Kinase, EC 2.7.1.23
   ATP + NAD+ => ADP + H+ + NADP+  (cytosol)
   Genes: BC43_RS00320
   Rhea 18632; KEGG R00104; MetaNetX MNXR101882

14. NAD kinase (dTTP), EC 2.7.1.23
   dTTP + NAD+ => dTDP + H+ + NADP+  (cytosol)
   Genes: BC43_RS00320
   MetaNetX MNXR94325

15. NADP phosphatase, EC 3.1.3.-, 3.1.3.1, 3.1.3.2
   H2O + NADP+ => NAD+ + phosphate  (cytosol)
   Genes: WP_001302045.1

16. nicotinamide-nucleotide adenylyltransferase, EC 2.7.7.1, 2.7.7.18
   ATP + H+ + NMN => NAD+ + Diphosphate  (cytosol)
   Genes: BC43_RS01020 or BC43_RS21380
   Rhea 21363; KEGG R00137; MetaNetX MNXR95841

17. NMN phosphatase, EC 3.1.3.2
   ADP + H+ + NMN => ATP + N-Ribosylnicotinamide  (cytosol)
   Genes: BC43_RS01020 or BC43_RS24315
   MetaNetX MNXR4644

18. Purine-Nucleoside Phosphorylase, EC 2.4.2.-, 2.4.2.1
   phosphate + N-Ribosylnicotinamide <=> H+ + Nicotinamide + alpha-D-Ribose 1-phosphate  (cytosol)
   Genes: BC43_RS01045 or WP_000224877.1
   KEGG R02294; MetaNetX MNXR103048

19. nicotinamidase, EC 3.5.1.19
   H2O + Nicotinamide => Nicotinate + Ammonium  (cytosol)
   Genes: BC43_RS14170
   MetaNetX MNXR83458

20. NAD(P) transhydrogenase (B-specific), EC 1.6.1.1
   NAD+ + NADPH <=> NADH + NADP+  (cytosol)
   Genes: (WP_001120807.1 or BC43_RS02885) or BC43_RS14950 or (WP_000014036.1 or BC43_RS14955)
   MetaNetX MNXR3771

Genes: WP_001094279.1, BC43_RS09435, 868146.3.3476.peg, BC43_RS00320, WP_001302045.1, 868146.3.2355.peg, WP_000970087.1, WP_001301736.1, BC43_RS19850, BC43_RS01020, BC43_RS21380, BC43_RS24315, BC43_RS14170, 868146.3.673.peg, WP_001193830.1, BC43_RS12645, 868146.3.103.peg, BC43_RS01045, WP_000224877.1, BC43_RS22065, 868146.3.787.peg, WP_001120807.1, BC43_RS02885, BC43_RS14950, WP_000014036.1, BC43_RS14955